Pathway: Biosynthesis of amino acids - Curtobacterium sp. 458
KEGG pathway curb01230
Organism: Curtobacterium sp. 458 (Prokaryotes > Bacteria > Actinomycetota > Curtobacterium)
Projected from a reference pathway through KEGG orthologs, so not all of it need apply to this organism.
Only part of this genome's gene assignments is listed here.
Class: Pathway map

Formaldehyde assimilation, ribulose monophosphate pathway (module M00345, complete in this genome):
(1) D-Ribulose 5-phosphate + Formaldehyde <=> D-arabino-Hex-3-ulose 6-phosphate (R05338, EC 4.1.2.43). Catalysed by 3-hexulose-6-phosphate synthase: hxlA (QPJ90_08950).
(2) D-arabino-Hex-3-ulose 6-phosphate <=> D-Fructose 6-phosphate (R05339, EC 5.3.1.27). Catalysed by 6-phospho-3-hexuloisomerase: hxlB (QPJ90_08945).
(3) D-Fructose 6-phosphate <=> D-Fructose 1,6-bisphosphate. Reaction R00756.
(4) D-Fructose 1,6-bisphosphate <=> D-Glyceraldehyde 3-phosphate. Reaction R01068.

Serine biosynthesis, glycerate-3P => serine (module M00020, partly present):
(1) 3-Phospho-D-glycerate <=> 3-Phosphonooxypyruvate. Reaction R01513.
(2) 3-Phosphonooxypyruvate <=> O-Phospho-L-serine. O-Phospho-L-serine + 2-Oxoglutarate <=> 3-Phosphonooxypyruvate + L-Glutamate (R04173, EC 2.6.1.52). Catalysed by phosphoserine aminotransferase: serC (QPJ90_07160).
(3) O-Phospho-L-serine => L-Serine. O-Phospho-L-serine + H2O <=> L-Serine + Orthophosphate (R00582, EC 3.1.3.3). Catalysed by phosphoserine phosphatase: serB (QPJ90_13430).

Arginine biosynthesis, ornithine => arginine (module M00844, partly present):
(1) Carbamoyl phosphate + L-Ornithine => L-Citrulline. Carbamoyl phosphate + L-Ornithine <=> Orthophosphate + L-Citrulline (R01398, EC 2.1.3.3). Catalysed by ornithine carbamoyltransferase: argF (QPJ90_07470).
(2) L-Citrulline + L-Aspartate => N-(L-Arginino)succinate. Reaction R01954.
(3) N-(L-Arginino)succinate => L-Arginine + Fumarate. N-(L-Arginino)succinate <=> Fumarate + L-Arginine (R01086, EC 4.3.2.1). Catalysed by argininosuccinate lyase: argH (QPJ90_07480).

Further reactions:
* Pyruvate => (S)-2-Acetolactate. (S)-2-Acetolactate + CO2 <=> 2 Pyruvate (R00226, EC 2.2.1.6). Catalysed by acetolactate synthase I/III small subunit: ilvN (QPJ90_11740).
* 2-Oxobutanoate => (S)-2-Aceto-2-hydroxybutanoate. Pyruvate + 2-Oxobutanoate <=> (S)-2-Aceto-2-hydroxybutanoate + CO2 (R08648, EC 2.2.1.6). Catalysed by acetolactate synthase I/III small subunit: ilvN.
* LL-2,6-Diaminoheptanedioate <=> meso-2,6-Diaminoheptanedioate (R02735, EC 5.1.1.7). Catalysed by diaminopimelate epimerase: dapF (QPJ90_16875).
* 2,3,4,5-Tetrahydrodipicolinate => N-Succinyl-2-L-amino-6-oxoheptanedioate. Succinyl-CoA + 2,3,4,5-Tetrahydrodipicolinate + H2O <=> CoA + N-Succinyl-2-L-amino-6-oxoheptanedioate (R04365, EC 2.3.1.117). Catalysed by 2,3,4,5-tetrahydropyridine-2,6-dicarboxylate N-succinyltransferase: dapD (QPJ90_00445).
* N-Succinyl-LL-2,6-diaminoheptanedioate => LL-2,6-Diaminoheptanedioate. N-Succinyl-LL-2,6-diaminoheptanedioate + H2O <=> Succinate + LL-2,6-Diaminoheptanedioate (R02734, EC 3.5.1.18). Catalysed by succinyl-diaminopimelate desuccinylase: dapE (QPJ90_00440).
* L-Homoserine => O-Phospho-L-homoserine. ATP + L-Homoserine <=> ADP + O-Phospho-L-homoserine (R01771, EC 2.7.1.39). Catalysed by homoserine kinase: thrB (QPJ90_12710).
* N-Acetyl-L-glutamate => N-Acetyl-L-glutamate 5-phosphate. ATP + N-Acetyl-L-glutamate <=> ADP + N-Acetyl-L-glutamate 5-phosphate (R02649, EC 2.7.2.8). Catalysed by acetylglutamate kinase: argB (QPJ90_07460).
* 2-Dehydro-3-deoxy-D-arabino-heptonate 7-phosphate => 3-Dehydroquinate. 2-Dehydro-3-deoxy-D-arabino-heptonate 7-phosphate <=> 3-Dehydroquinate + Orthophosphate (R03083, EC 4.2.3.4). Catalysed by 3-dehydroquinate synthase: aroB (QPJ90_12990).
* 3-Dehydroquinate => 3-Dehydroshikimate. 3-Dehydroquinate <=> 3-Dehydroshikimate + H2O (R03084, EC 4.2.1.10). Catalysed by 3-dehydroquinate dehydratase II: aroQ (QPJ90_10315).
* Phosphoenolpyruvate => Pyruvate. ATP + Pyruvate <=> ADP + Phosphoenolpyruvate (R00200, EC 2.7.1.40). Catalysed by pyruvate kinase: pyk (QPJ90_13170).
* L-Threonine => 2-Oxobutanoate. L-Threonine <=> 2-Oxobutanoate + Ammonia (R00996, EC 4.3.1.19). Catalysed by threonine dehydratase: ilvA (QPJ90_00870).
* L-Methionine => S-Adenosyl-L-methionine. Orthophosphate + Diphosphate + S-Adenosyl-L-methionine <=> ATP + L-Methionine + H2O (R00177, EC 2.5.1.6). Catalysed by S-adenosylmethionine synthetase: metK (QPJ90_13065).
* S-Adenosyl-L-homocysteine => S-Ribosyl-L-homocysteine. S-Adenosyl-L-homocysteine + H2O <=> S-Ribosyl-L-homocysteine + Adenine (R00194, EC 3.2.2.9). Catalysed by adenosylhomocysteine nucleosidase: mtnN (QPJ90_08955).
* L-Glutamate => L-Glutamyl 5-phosphate. ATP + L-Glutamate <=> ADP + L-Glutamyl 5-phosphate (R00239, EC 2.7.2.11). Catalysed by glutamate 5-kinase: proB (QPJ90_17230).
* (R)-2-Methylmalate => 2-Methylmaleate. (R)-2-Methylmalate <=> 2-Methylmaleate + H2O (R03896, EC 4.2.1.35). Catalysed by 3-isopropylmalate/(R)-2-methylmalate dehydratase small subunit: leuD (QPJ90_11970).
* 2-Methylmaleate => D-erythro-3-Methylmalate. 2-Methylmaleate + H2O <=> D-erythro-3-Methylmalate (R03898, EC 4.2.1.35). Catalysed by 3-isopropylmalate/(R)-2-methylmalate dehydratase small subunit: leuD.
* O-Acetyl-L-serine + Hydrogen sulfide => L-Cysteine. O-Acetyl-L-serine + Hydrogen sulfide <=> L-Cysteine + Acetate (R00897, EC 2.5.1.47). Catalysed by cysteine synthase: cysK (QPJ90_10075).
* L-Histidinol phosphate => L-Histidinol. L-Histidinol phosphate + H2O <=> L-Histidinol + Orthophosphate (R03013, EC 3.1.3.15). Catalysed by histidinol-phosphatase: QPJ90_12350.
* alpha-Isopropylmalate => (2R,3S)-3-Isopropylmalate. (2R,3S)-3-Isopropylmalate <=> alpha-Isopropylmalate (R10170, EC 4.2.1.33). Catalysed by 3-isopropylmalate/(R)-2-methylmalate dehydratase small subunit: leuD.
* L-Glutamate => L-Glutamine. ATP + L-Glutamate + Ammonia <=> ADP + Orthophosphate + L-Glutamine (R00253, EC 6.3.1.2). Catalysed by glutamine synthetase: glnA (QPJ90_14670), glnA (QPJ90_14695).
* L-Serine => Pyruvate. L-Serine <=> Pyruvate + Ammonia (R00220, EC 4.3.1.19). Catalysed by threonine dehydratase: ilvA.
* O-Phospho-L-serine => L-Cysteine. O-Phospho-L-serine + Hydrogen sulfide <=> L-Cysteine + Orthophosphate (R07274, EC 2.5.1.47). Catalysed by cysteine synthase: cysK.
* L-Histidinol => L-Histidine. L-Histidinol + 2 NAD+ + H2O <=> L-Histidine + 2 NADH + 2 H+ (R01158, EC 1.1.1.23). Catalysed by histidinol dehydrogenase: hisD (QPJ90_15730).

Modules complete in this genome:
* Histidine biosynthesis, PRPP => histidine (M00026)
* Formaldehyde assimilation, ribulose monophosphate pathway (M00345)
* Lysine biosynthesis, succinyl-DAP pathway, aspartate => lysine (M00016)
* Isoleucine biosynthesis, threonine => 2-oxobutanoate => isoleucine (M00570)
